Oxidative Phosphorylation in an organism or community that the file does not name
Subsystem of CL_bin_27_pep (JianfengLiu1/Biohydrogen_GEMs_iMeta), a genome-scale metabolic model of an organism or community that the file does not name. It holds 5 reactions and 7 genes.
The model file names no subsystems; reactions are grouped by the subsystem or pathway that their identifiers have in BiGG, VMH, KEGG or MetaCyc, so a group may be only a fragment of its pathway.

1. ATP synthase (four protons for one ATP) (periplasm), EC 3.6.3.14
   ADP [cytosol] + 4 H+ [periplasm] + Phosphate [cytosol] ⇌ ATP [cytosol] + H2O [cytosol] + 3 H+ [cytosol]
   Genes: CL_bin_27_GM000486 or CL_bin_27_GM000487 or (CL_bin_27_GM000485 and CL_bin_27_GM000487)

2. Cytochrome oxidase bd (menaquinol-8: 2 protons) (periplasm)
   2 H+ [cytosol] + Menaquinol 8 [cytosol] + 0.5 O2 [cytosol] → H2O [cytosol] + 2 H+ [periplasm] + Menaquinone 8 [cytosol]
   Genes: CL_bin_27_GM000597

3. D-lactate dehydrogenase
   D-Lactate + Ubiquinone-8 → Pyruvate + Ubiquinol-8  (cytosol)
   Genes: CL_bin_27_GM001332

4. Quinol monooxygenase (Ubiquinol-8)
   2 O2 + Ubiquinol-8 → 2 H+ + 2 Superoxide anion + Ubiquinone-8  (cytosol)

5. Thioredoxin reductase (NADPH), EC 1.6.4.5, 1.8.1.9
   H+ + NADPH + Oxidized thioredoxin → NADP+ + Reduced thioredoxin  (cytosol)
   Genes: CL_bin_27_GM000535 or CL_bin_27_GM001216 or (CL_bin_27_GM000535 and CL_bin_27_GM001216)

Genes: CL_bin_27_GM000486, CL_bin_27_GM000487, CL_bin_27_GM000485, CL_bin_27_GM000597, CL_bin_27_GM001332, CL_bin_27_GM000535, CL_bin_27_GM001216